Cardiolipin Biosynthesis CL(16:0/17:0/19:0/a-21:0) (SMP0301855)

Organism: Mus musculus
Category: Metabolite Pathway / Metabolic

Description
Cardiolipin (CL) is an important component of the inner mitochondrial membrane where it constitutes about 20% of the total lipid composition. It is essential for the optimal function of numerous enzymes that are involved in mitochondrial energy metabolism (Wikipedia). Cardiolipin biosynthesis occurs mainly in the mitochondria, but there also exists an alternative synthesis route for CDP-diacylglycerol that takes place in the endoplasmic reticulum. This second route may supplement this pathway. All membrane-localized enzymes are coloured dark green in the image. First, dihydroxyacetone phosphate (or glycerone phosphate) from glycolysis is used by the cytosolic enzyme glycerol-3-phosphate dehydrogenase [NAD(+)] to synthesize sn-glycerol 3-phosphate. Second, the mitochondrial outer membrane enzyme glycerol-3-phosphate acyltransferase esterifies an acyl-group to the sn-1 position of sn-glycerol 3-phosphate to form 1-acyl-sn-glycerol 3-phosphate (lysophosphatidic acid or LPA). Third, the enzyme 1-acyl-sn-glycerol-3-phosphate acyltransferase converts LPA into phosphatidic acid (PA or 1,2-diacyl-sn-glycerol 3-phosphate) by esterifying an acyl-group to the sn-2 position of the glycerol backbone. PA is then transferred to the inner mitochondrial membrane to continue cardiolipin synthesis. Fourth, magnesium-dependent phosphatidate cytidylyltransferase catalyzes the conversion of PA into CDP-diacylglycerol. Fifth, CDP-diacylglycerol--glycerol-3-phosphate 3-phosphatidyltransferase synthesizes phosphatidylglycerophosphate (PGP). Sixth, phosphatidylglycerophosphatase and protein-tyrosine phosphatase dephosphorylates PGP to form phosphatidylglycerol (PG). Last, cardiolipin synthase catalyzes the synthesis of cardiolipin by transferring a phosphatidyl group from a second CDP-diacylglycerol to PG. It requires a divalent metal cation cofactor.

References
PMID 3027100, PMID 3755721, PMID 3015943, PMID 1721057, PMID 16682971, PMID 16141072